Pathway: 2-Oxocarboxylic acid metabolism - Leptotrichia hongkongensis
KEGG pathway lhg01210
Organism: Leptotrichia hongkongensis (Prokaryotes > Bacteria > Fusobacteriota > Leptotrichia)
Projected from a reference pathway through KEGG orthologs, so not all of it need apply to this organism.
Only part of this genome's gene assignments is listed here.
Class: Pathway map

2-Oxocarboxylic acids, also called 2-oxo acids and alpha-keto acids, are the most elementary set of metabolites that includes pyruvate (2-oxopropanoate), 2-oxobutanoate, oxaloacetate (2-oxosuccinate) and 2-oxoglutarate. This diagram illustrates the architecture of chain extension and modification reaction modules for 2-oxocarboxylic acids. The chain extension module RM001 is a tricarboxylic pathway where acetyl-CoA derived carbon is used to extend the chain length by one. The chain modification modules RM002 (including RM032) and RM033, together with a reductive amination step (RC00006 or RC00036), generate basic and branched-chain amino acids, respectively. The modification module RM030 is used in the biosynthesis of glucosinolates, a class of plant secondary metabolites, for conversion to oxime followed by addition of thio-glucose moiety. Furthermore, the chain extension from 2-oxoadipate to 2-oxosuberate is followed by coenzyme B biosynthesis in methonogenic archaea.

Valine/isoleucine biosynthesis, pyruvate => valine / 2-oxobutanoate => isoleucine (module M00019, complete in this genome):
Step 1: Pyruvate => (S)-2-Acetolactate. (S)-2-Acetolactate + CO2 <=> 2 Pyruvate (R00226, EC 2.2.1.6). Catalysed by acetolactate synthase I/II/III large subunit: JMUB5056_0459; acetolactate synthase I/III small subunit: JMUB5056_0460.
Step 2: (S)-2-Acetolactate <=> 3-Hydroxy-3-methyl-2-oxobutanoic acid (R05071, EC 1.1.1.86). Catalysed by ketol-acid reductoisomerase: JMUB5056_0504.
Step 3: 3-Hydroxy-3-methyl-2-oxobutanoic acid => (R)-2,3-Dihydroxy-3-methylbutanoate. (R)-2,3-Dihydroxy-3-methylbutanoate + NADP+ <=> 3-Hydroxy-3-methyl-2-oxobutanoic acid + NADPH + H+ (R04440, EC 1.1.1.86). Catalysed by ketol-acid reductoisomerase: JMUB5056_0504.
- Alternative to steps 2-3: (S)-2-Acetolactate => (R)-2,3-Dihydroxy-3-methylbutanoate. (R)-2,3-Dihydroxy-3-methylbutanoate + NADP+ <=> (S)-2-Acetolactate + NADPH + H+ (R04439, EC 1.1.1.86). Catalysed by ketol-acid reductoisomerase: JMUB5056_0504.
Step 4: (R)-2,3-Dihydroxy-3-methylbutanoate => 3-Methyl-2-oxobutanoic acid. (R)-2,3-Dihydroxy-3-methylbutanoate <=> 3-Methyl-2-oxobutanoic acid + H2O (R04441, EC 4.2.1.9). Catalysed by dihydroxy-acid dehydratase: JMUB5056_0456.
Step 5: 3-Methyl-2-oxobutanoic acid <=> L-Valine. L-Valine + 2-Oxoglutarate <=> 3-Methyl-2-oxobutanoic acid + L-Glutamate (R01214, EC 2.6.1.42). Catalysed by branched-chain amino acid aminotransferase: JMUB5056_0277.
Step 6: New starting compound: 2-Oxobutanoate => (S)-2-Aceto-2-hydroxybutanoate. Pyruvate + 2-Oxobutanoate <=> (S)-2-Aceto-2-hydroxybutanoate + CO2 (R08648, EC 2.2.1.6). Catalysed by acetolactate synthase I/II/III large subunit: JMUB5056_0459; acetolactate synthase I/III small subunit: JMUB5056_0460.
Step 7: (S)-2-Aceto-2-hydroxybutanoate <=> (R)-3-Hydroxy-3-methyl-2-oxopentanoate (R05069, EC 1.1.1.86). Catalysed by ketol-acid reductoisomerase: JMUB5056_0504.
Step 8: (R)-3-Hydroxy-3-methyl-2-oxopentanoate => (R)-2,3-Dihydroxy-3-methylpentanoate. (R)-2,3-Dihydroxy-3-methylpentanoate + NADP+ <=> (R)-3-Hydroxy-3-methyl-2-oxopentanoate + NADPH + H+ (R05068, EC 1.1.1.86). Catalysed by ketol-acid reductoisomerase: JMUB5056_0504.
Step 9: (R)-2,3-Dihydroxy-3-methylpentanoate => (S)-3-Methyl-2-oxopentanoic acid. (R)-2,3-Dihydroxy-3-methylpentanoate <=> (S)-3-Methyl-2-oxopentanoic acid + H2O (R05070, EC 4.2.1.9). Catalysed by dihydroxy-acid dehydratase: JMUB5056_0456.
Step 10: (S)-3-Methyl-2-oxopentanoic acid <=> L-Isoleucine. L-Isoleucine + 2-Oxoglutarate <=> (S)-3-Methyl-2-oxopentanoic acid + L-Glutamate (R02199, EC 2.6.1.42). Catalysed by branched-chain amino acid aminotransferase: JMUB5056_0277.

Leucine biosynthesis, 2-oxoisovalerate => 2-oxoisocaproate (module M00432, complete in this genome):
Step 1: 3-Methyl-2-oxobutanoic acid + Acetyl-CoA => alpha-Isopropylmalate. alpha-Isopropylmalate + CoA <=> Acetyl-CoA + 3-Methyl-2-oxobutanoic acid + H2O (R01213, EC 2.3.3.13). Catalysed by 2-isopropylmalate synthase: JMUB5056_0466.
Step 2: alpha-Isopropylmalate => (2R,3S)-3-Isopropylmalate. alpha-Isopropylmalate <=> 2-Isopropylmaleate + H2O (R03968, EC 4.2.1.33). Catalysed by 3-isopropylmalate/(R)-2-methylmalate dehydratase large subunit: JMUB5056_0490; 3-isopropylmalate/(R)-2-methylmalate dehydratase small subunit: JMUB5056_0492. Then: (2R,3S)-3-Isopropylmalate <=> 2-Isopropylmaleate + H2O (R04001, EC 4.2.1.33). Catalysed by 3-isopropylmalate/(R)-2-methylmalate dehydratase large subunit: JMUB5056_0490; 3-isopropylmalate/(R)-2-methylmalate dehydratase small subunit: JMUB5056_0492.
Step 3: (2R,3S)-3-Isopropylmalate => 4-Methyl-2-oxopentanoate. (2R,3S)-3-Isopropylmalate + NAD+ <=> (2S)-2-Isopropyl-3-oxosuccinate + NADH + H+ (R04426, EC 1.1.1.85). Catalysed by 3-isopropylmalate dehydrogenase: JMUB5056_0498. Then: 4-Methyl-2-oxopentanoate + CO2 <=> (2S)-2-Isopropyl-3-oxosuccinate (R01652). Non-enzymatic.

Pyruvate oxidation, pyruvate => acetyl-CoA (module M00307, complete in this genome):
Step 1: Pyruvate + Thiamin diphosphate => 2-(alpha-Hydroxyethyl)thiamine diphosphate. Pyruvate + Thiamin diphosphate <=> 2-(alpha-Hydroxyethyl)thiamine diphosphate + CO2 (R00014, EC 1.2.4.1, 2.2.1.6). Catalysed by pyruvate dehydrogenase E1 component subunit alpha: JMUB5056_0301; pyruvate dehydrogenase E1 component subunit beta: JMUB5056_0302; acetolactate synthase I/II/III large subunit: JMUB5056_0459; acetolactate synthase I/III small subunit: JMUB5056_0460.
Step 2: 2-(alpha-Hydroxyethyl)thiamine diphosphate + Enzyme N6-(lipoyl)lysine <=> [Dihydrolipoyllysine-residue acetyltransferase] S-acetyldihydrolipoyllysine + Thiamin diphosphate (R03270, EC 1.2.4.1). Catalysed by pyruvate dehydrogenase E1 component subunit alpha: JMUB5056_0301; pyruvate dehydrogenase E1 component subunit beta: JMUB5056_0302.
Step 3: [Dihydrolipoyllysine-residue acetyltransferase] S-acetyldihydrolipoyllysine => Acetyl-CoA + Enzyme N6-(dihydrolipoyl)lysine. Acetyl-CoA + Enzyme N6-(dihydrolipoyl)lysine <=> CoA + [Dihydrolipoyllysine-residue acetyltransferase] S-acetyldihydrolipoyllysine (R02569, EC 2.3.1.12). Catalysed by pyruvate dehydrogenase E2 component (dihydrolipoyllysine-residue acetyltransferase): JMUB5056_0303.
- Alternative to steps 1-3: Pyruvate => Acetyl-CoA. Pyruvate + CoA + NAD+ <=> Acetyl-CoA + CO2 + NADH + H+ (R00209, EC 1.2.1.104). Catalysed by pyruvate dehydrogenase E1 component subunit alpha: JMUB5056_0301; pyruvate dehydrogenase E1 component subunit beta: JMUB5056_0302; dihydrolipoyl dehydrogenase: lpdA (JMUB5056_0304); pyruvate dehydrogenase E2 component (dihydrolipoyllysine-residue acetyltransferase): JMUB5056_0303. Alternatively: 2 Reduced ferredoxin + Acetyl-CoA + CO2 + 2 H+ <=> 2 Oxidized ferredoxin + Pyruvate + CoA (R01196, EC 1.2.7.1). Catalysed by pyruvate-ferredoxin/flavodoxin oxidoreductase: JMUB5056_0382. Alternatively: Pyruvate + CoA + Oxidized flavodoxin <=> Acetyl-CoA + CO2 + Reduced flavodoxin (R10866, EC 1.2.8.1). Catalysed by pyruvate-ferredoxin/flavodoxin oxidoreductase: JMUB5056_0382.
Step 4: Enzyme N6-(dihydrolipoyl)lysine => Enzyme N6-(lipoyl)lysine. Enzyme N6-(dihydrolipoyl)lysine + NAD+ <=> Enzyme N6-(lipoyl)lysine + NADH + H+ (R07618, EC 1.8.1.4). Catalysed by dihydrolipoyl dehydrogenase: lpdA.

Isoleucine biosynthesis, pyruvate => 2-oxobutanoate (module M00535, partly present):
Step 1: Pyruvate => (R)-2-Methylmalate. Reaction R07399.
Step 2: (R)-2-Methylmalate => 2-Methylmaleate. (R)-2-Methylmalate <=> 2-Methylmaleate + H2O (R03896, EC 4.2.1.35). Catalysed by 3-isopropylmalate/(R)-2-methylmalate dehydratase large subunit: JMUB5056_0490; 3-isopropylmalate/(R)-2-methylmalate dehydratase small subunit: JMUB5056_0492.
Step 3: 2-Methylmaleate => D-erythro-3-Methylmalate. 2-Methylmaleate + H2O <=> D-erythro-3-Methylmalate (R03898, EC 4.2.1.35). Catalysed by 3-isopropylmalate/(R)-2-methylmalate dehydratase large subunit: JMUB5056_0490; 3-isopropylmalate/(R)-2-methylmalate dehydratase small subunit: JMUB5056_0492.
Step 4: D-erythro-3-Methylmalate => 2-Oxobutanoate. 2-Oxobutanoate + CO2 + NADH + H+ <=> D-erythro-3-Methylmalate + NAD+ (R00994, EC 1.1.1.85). Catalysed by 3-isopropylmalate dehydrogenase: JMUB5056_0498.

Further reactions:
- L-Aspartate => 4-Phospho-L-aspartate. ATP + L-Aspartate <=> ADP + 4-Phospho-L-aspartate (R00480, EC 2.7.2.4). Catalysed by aspartate kinase: JMUB5056_0921, JMUB5056_1360.
- 4-Phospho-L-aspartate => L-Aspartate 4-semialdehyde. L-Aspartate 4-semialdehyde + Orthophosphate + NADP+ <=> 4-Phospho-L-aspartate + NADPH + H+ (R02291, EC 1.2.1.11). Catalysed by aspartate-semialdehyde dehydrogenase: JMUB5056_0684.
- Links 2-Oxoglutarate + L-Phenylalanine and L-Glutamate + Phenylpyruvate. L-Phenylalanine + 2-Oxoglutarate <=> Phenylpyruvate + L-Glutamate (R00694, EC 2.6.1.1). Catalysed by aspartate aminotransferase: JMUB5056_1097.
- Links 2-Oxoglutarate + L-Tyrosine and L-Glutamate + 3-(4-Hydroxyphenyl)pyruvate. L-Tyrosine + 2-Oxoglutarate <=> 3-(4-Hydroxyphenyl)pyruvate + L-Glutamate (R00734, EC 2.6.1.1). Catalysed by aspartate aminotransferase: JMUB5056_1097.
- 2-Oxoglutarate => Succinyl-CoA. 2-Oxoglutarate + CoA + NAD+ <=> Succinyl-CoA + CO2 + NADH + H+ (R08549, EC 1.2.1.105). Catalysed by dihydrolipoyl dehydrogenase: lpdA.
- 2-Oxoadipate => Glutaryl-CoA. 2-Oxoadipate + CoA + NAD+ <=> Glutaryl-CoA + CO2 + NADH + H+ (R01933, EC 1.2.1.-). Catalysed by dihydrolipoyl dehydrogenase: lpdA.
- 3-Methyl-2-oxobutanoic acid => 2-Methylpropanoyl-CoA. 3-Methyl-2-oxobutanoic acid + CoA + NAD+ <=> 2-Methylpropanoyl-CoA + CO2 + NADH + H+ (R01210, EC 1.2.1.25). Catalysed by dihydrolipoyl dehydrogenase: lpdA.
- 2-Oxobutanoate <=> (S)-2-Aminobutanoate. (S)-2-Aminobutanoate + 2-Oxoglutarate <=> 2-Oxobutanoate + L-Glutamate (R10991, EC 2.6.1.42). Catalysed by branched-chain amino acid aminotransferase: JMUB5056_0277.
- (S)-3-Methyl-2-oxopentanoic acid => (S)-2-Methylbutanoyl-CoA. (S)-3-Methyl-2-oxopentanoic acid + CoA + NAD+ <=> (S)-2-Methylbutanoyl-CoA + CO2 + NADH + H+ (R03171, EC 1.2.1.25). Catalysed by dihydrolipoyl dehydrogenase: lpdA.
- Oxaloacetate <=> L-Aspartate. L-Aspartate + 2-Oxoglutarate <=> Oxaloacetate + L-Glutamate (R00355, EC 2.6.1.1). Catalysed by aspartate aminotransferase: JMUB5056_1097.
- alpha-Isopropylmalate => (2R,3S)-3-Isopropylmalate. (2R,3S)-3-Isopropylmalate <=> alpha-Isopropylmalate (R10170, EC 4.2.1.33). Catalysed by 3-isopropylmalate/(R)-2-methylmalate dehydratase large subunit: JMUB5056_0490; 3-isopropylmalate/(R)-2-methylmalate dehydratase small subunit: JMUB5056_0492.
- (2R,3S)-3-Isopropylmalate => 4-Methyl-2-oxopentanoate. (2R,3S)-3-Isopropylmalate + NAD+ <=> 4-Methyl-2-oxopentanoate + CO2 + NADH + H+ (R10052, EC 1.1.1.85). Catalysed by 3-isopropylmalate dehydrogenase: JMUB5056_0498.
- 4-Methyl-2-oxopentanoate <=> L-Leucine. L-Leucine + 2-Oxoglutarate <=> 4-Methyl-2-oxopentanoate + L-Glutamate (R01090, EC 2.6.1.42). Catalysed by branched-chain amino acid aminotransferase: JMUB5056_0277.
- 4-Methyl-2-oxopentanoate => 3-Methylbutanoyl-CoA. 4-Methyl-2-oxopentanoate + CoA + NAD+ <=> 3-Methylbutanoyl-CoA + CO2 + NADH + H+ (R01651, EC 1.2.1.25). Catalysed by dihydrolipoyl dehydrogenase: lpdA.
- 2-(2'-Methylthio)ethylmalic acid <=> 3-(2'-Methylthio)ethylmalic acid (R08620, EC 4.2.1.170). Catalysed by 3-isopropylmalate/(R)-2-methylmalate dehydratase large subunit: JMUB5056_0490.
- Links 2-Oxo-5-methylthiopentanoic acid and Homomethionine. 2-Oxo-5-methylthiopentanoic acid + L-Amino acid <=> Homomethionine + 2-Oxo acid (R08622, EC 2.6.1.-). Catalysed by branched-chain amino acid aminotransferase: JMUB5056_0277.
- 2-(3'-Methylthio)propylmalic acid <=> 3-(3'-Methylthio)propylmalic acid (R08624, EC 4.2.1.170). Catalysed by 3-isopropylmalate/(R)-2-methylmalate dehydratase large subunit: JMUB5056_0490.
- Links 2-Oxo-6-methylthiohexanoic acid and Dihomomethionine. 2-Oxo-6-methylthiohexanoic acid + L-Amino acid <=> Dihomomethionine + 2-Oxo acid (R08626, EC 2.6.1.-). Catalysed by branched-chain amino acid aminotransferase: JMUB5056_0277.
- 2-(4'-Methylthio)butylmalic acid <=> 3-(4'-Methylthio)butylmalic acid (R08628, EC 4.2.1.170). Catalysed by 3-isopropylmalate/(R)-2-methylmalate dehydratase large subunit: JMUB5056_0490.
- 2-(5'-Methylthio)pentylmalic acid <=> 3-(5'-Methylthio)pentylmalic acid (R08634, EC 4.2.1.170). Catalysed by 3-isopropylmalate/(R)-2-methylmalate dehydratase large subunit: JMUB5056_0490.
- 2-(6'-Methylthio)hexylmalic acid <=> 3-(6'-Methylthio)hexylmalic acid (R08641, EC 4.2.1.170). Catalysed by 3-isopropylmalate/(R)-2-methylmalate dehydratase large subunit: JMUB5056_0490.
- 2-(7'-Methylthio)heptylmalic acid <=> 3-(7'-Methylthio)heptylmalic acid (R08645, EC 4.2.1.170). Catalysed by 3-isopropylmalate/(R)-2-methylmalate dehydratase large subunit: JMUB5056_0490.

Modules complete in this genome:
- Valine/isoleucine biosynthesis, pyruvate => valine / 2-oxobutanoate => isoleucine (M00019)
- Leucine biosynthesis, 2-oxoisovalerate => 2-oxoisocaproate (M00432)
- Pyruvate oxidation, pyruvate => acetyl-CoA (M00307)
